One subsystem of The Consensus Genome-Scale Metabolic Model of Yeast (hongzhonglu/digital_cell_course), a genome-scale metabolic model of Saccharomyces cerevisiae S288C: 94 reactions and 16 genes.

1. glycerol-3-phosphate dehydrogenase (NAD), EC 1.1.1.8
   dihydroxyacetone phosphate + H+ + NADH => glycerol 3-phosphate + NAD  (cytoplasm)
   Genes: GPD1 or GPD2
   Evidence: PMID 8196651

2. CDP-diacylglycerol synthase (1-16:0, 2-16:1), ER membrane, EC 2.7.7.41
   H+ + phosphatidate (1-16:0, 2-16:1) + CTP <=> diphosphate + CDP-diacylglycerol (1-16:0, 2-16:1)  (endoplasmic reticulum membrane)
   Genes: CDS1
   Evidence: PMID 22345606

3. PS synthase (1-16:0, 2-16:1), ER membrane, EC 2.7.8.8
   CDP-diacylglycerol (1-16:0, 2-16:1) + L-serine => 2 H+ + CMP + phosphatidyl-L-serine (1-16:0, 2-16:1)  (endoplasmic reticulum membrane)
   Genes: CHO1
   Evidence: PMID 22345606
   Note: model.S(1281,1138) curated (PR #222)

4. CDP-diacylglycerol synthase (1-16:1, 2-16:1), ER membrane, EC 2.7.7.41
   H+ + phosphatidate (1-16:1, 2-16:1) + CTP <=> diphosphate + CDP-diacylglycerol (1-16:1, 2-16:1)  (endoplasmic reticulum membrane)
   Genes: CDS1
   Evidence: PMID 22345606

5. PS synthase (1-16:1, 2-16:1), ER membrane, EC 2.7.8.8
   CDP-diacylglycerol (1-16:1, 2-16:1) + L-serine => 2 H+ + CMP + phosphatidyl-L-serine (1-16:1, 2-16:1)  (endoplasmic reticulum membrane)
   Genes: CHO1
   Evidence: PMID 22345606
   Note: model.S(1281,1139) curated (PR #222)

6. CDP-diacylglycerol synthase (1-18:0, 2-16:1), ER membrane, EC 2.7.7.41
   H+ + phosphatidate (1-18:0, 2-16:1) + CTP <=> diphosphate + CDP-diacylglycerol (1-18:0, 2-16:1)  (endoplasmic reticulum membrane)
   Genes: CDS1
   Evidence: PMID 22345606

7. PS synthase (1-18:0, 2-16:1), ER membrane, EC 2.7.8.8
   CDP-diacylglycerol (1-18:0, 2-16:1) + L-serine => 2 H+ + CMP + phosphatidyl-L-serine (1-18:0, 2-16:1)  (endoplasmic reticulum membrane)
   Genes: CHO1
   Evidence: PMID 22345606
   Note: model.S(1281,1140) curated (PR #222)

8. CDP-diacylglycerol synthase (1-18:1, 2-16:1), ER membrane, EC 2.7.7.41
   H+ + phosphatidate (1-18:1, 2-16:1) + CTP <=> diphosphate + CDP-diacylglycerol (1-18:1, 2-16:1)  (endoplasmic reticulum membrane)
   Genes: CDS1
   Evidence: PMID 22345606

9. PS synthase (1-18:1, 2-16:1), ER membrane, EC 2.7.8.8
   CDP-diacylglycerol (1-18:1, 2-16:1) + L-serine => 2 H+ + CMP + phosphatidyl-L-serine (1-18:1, 2-16:1)  (endoplasmic reticulum membrane)
   Genes: CHO1
   Evidence: PMID 22345606
   Note: model.S(1281,1141) curated (PR #222)

10. CDP-diacylglycerol synthase (1-16:0, 2-18:1), ER membrane, EC 2.7.7.41
   H+ + phosphatidate (1-16:0, 2-18:1) + CTP <=> diphosphate + CDP-diacylglycerol (1-16:0, 2-18:1)  (endoplasmic reticulum membrane)
   Genes: CDS1
   Evidence: PMID 22345606

11. PS synthase (1-16:0, 2-18:1), ER membrane, EC 2.7.8.8
   CDP-diacylglycerol (1-16:0, 2-18:1) + L-serine => 2 H+ + CMP + phosphatidyl-L-serine (1-16:0, 2-18:1)  (endoplasmic reticulum membrane)
   Genes: CHO1
   Evidence: PMID 22345606
   Note: model.S(1281,1142) curated (PR #222)

12. CDP-diacylglycerol synthase (1-16:1, 2-18:1), ER membrane, EC 2.7.7.41
   H+ + phosphatidate (1-16:1, 2-18:1) + CTP <=> diphosphate + CDP-diacylglycerol (1-16:1, 2-18:1)  (endoplasmic reticulum membrane)
   Genes: CDS1
   Evidence: PMID 22345606

13. PS synthase (1-16:1, 2-18:1), ER membrane, EC 2.7.8.8
   CDP-diacylglycerol (1-16:1, 2-18:1) + L-serine => 2 H+ + CMP + phosphatidyl-L-serine (1-16:1, 2-18:1)  (endoplasmic reticulum membrane)
   Genes: CHO1
   Evidence: PMID 22345606
   Note: model.S(1281,1143) curated (PR #222)

14. CDP-diacylglycerol synthase (1-18:0, 2-18:1), ER membrane, EC 2.7.7.41
   H+ + phosphatidate (1-18:0, 2-18:1) + CTP <=> diphosphate + CDP-diacylglycerol (1-18:0, 2-18:1)  (endoplasmic reticulum membrane)
   Genes: CDS1
   Evidence: PMID 22345606

15. PS synthase (1-18:0, 2-18:1), ER membrane, EC 2.7.8.8
   CDP-diacylglycerol (1-18:0, 2-18:1) + L-serine => 2 H+ + CMP + phosphatidyl-L-serine (1-18:0, 2-18:1)  (endoplasmic reticulum membrane)
   Genes: CHO1
   Evidence: PMID 22345606
   Note: model.S(1281,1144) curated (PR #222)

16. PS synthase (1-18:1, 2-18:1), ER membrane, EC 2.7.8.8
   CDP-diacylglycerol (1-18:1, 2-18:1) + L-serine => 2 H+ + CMP + phosphatidyl-L-serine (1-18:1, 2-18:1)  (endoplasmic reticulum membrane)
   Genes: CHO1
   Evidence: PMID 22345606
   Note: model.S(1281,1145) curated (PR #222)

17. PS decarboxylase (1-16:0, 2-16:1), mitochondrial membrane, EC 4.1.1.65
   phosphatidyl-L-serine (1-16:0, 2-16:1) => carbon dioxide + phosphatidylethanolamine (1-16:0, 2-16:1)  (mitochondrial membrane)
   Genes: PSD1
   Evidence: PMID 22345606
   Note: model.S(1588,1156) curated (PR #222)

18. PS decarboxylase (1-16:1, 2-16:1), mitochondrial membrane, EC 4.1.1.65
   phosphatidyl-L-serine (1-16:1, 2-16:1) => carbon dioxide + phosphatidylethanolamine (1-16:1, 2-16:1)  (mitochondrial membrane)
   Genes: PSD1
   Evidence: PMID 22345606
   Note: model.S(1588,1157) curated (PR #222)

19. PS decarboxylase (1-18:0, 2-16:1), mitochondrial membrane, EC 4.1.1.65
   phosphatidyl-L-serine (1-18:0, 2-16:1) => carbon dioxide + phosphatidylethanolamine (1-18:0, 2-16:1)  (mitochondrial membrane)
   Genes: PSD1
   Evidence: PMID 22345606
   Note: model.S(1588,1158) curated (PR #222)

20. PS decarboxylase (1-16:0, 2-18:1), mitochondrial membrane, EC 4.1.1.65
   phosphatidyl-L-serine (1-16:0, 2-18:1) => carbon dioxide + phosphatidylethanolamine (1-16:0, 2-18:1)  (mitochondrial membrane)
   Genes: PSD1
   Evidence: PMID 22345606
   Note: model.S(1588,1160) curated (PR #222)

21. PS decarboxylase (1-16:1, 2-18:1), mitochondrial membrane, EC 4.1.1.65
   phosphatidyl-L-serine (1-16:1, 2-18:1) => carbon dioxide + phosphatidylethanolamine (1-16:1, 2-18:1)  (mitochondrial membrane)
   Genes: PSD1
   Evidence: PMID 22345606
   Note: model.S(1588,1161) curated (PR #222)

22. PS decarboxylase (1-18:0, 2-18:1), mitochondrial membrane, EC 4.1.1.65
   phosphatidyl-L-serine (1-18:0, 2-18:1) => carbon dioxide + phosphatidylethanolamine (1-18:0, 2-18:1)  (mitochondrial membrane)
   Genes: PSD1
   Evidence: PMID 22345606
   Note: model.S(1588,1162) curated (PR #222)

23. PS decarboxylase (1-18:1, 2-18:1), mitochondrial membrane, EC 4.1.1.65
   phosphatidyl-L-serine (1-18:1, 2-18:1) => carbon dioxide + phosphatidylethanolamine (1-18:1, 2-18:1)  (mitochondrial membrane)
   Genes: PSD1
   Evidence: PMID 22345606
   Note: model.S(1588,1163) curated (PR #222)

24. PE methyltransferase (1-16:0, 2-16:1), ER membrane, EC 2.1.1.17, 2.1.1.71
   phosphatidylethanolamine (1-16:0, 2-16:1) + S-adenosyl-L-methionine => H+ + S-adenosyl-L-homocysteine + phosphatidyl-N-methylethanolamine (1-16:0, 2-16:1)  (endoplasmic reticulum membrane)
   Genes: CHO2 or OPI3
   Evidence: PMID 22345606

25. phosphatidyl-N-methylethanolamine methyltransferase (1-16:0, 2-16:1), ER membrane, EC 2.1.1.17, 2.1.1.71
   S-adenosyl-L-methionine + phosphatidyl-N-methylethanolamine (1-16:0, 2-16:1) => H+ + S-adenosyl-L-homocysteine + phosphatidyl-N,N-dimethylethanolamine (1-16:0, 2-16:1)  (endoplasmic reticulum membrane)
   Genes: OPI3
   Evidence: PMID 22345606

26. phosphatidyl-N,N-dimethylethanolamine methyltransferase (1-16:0, 2-16:1), ER membrane, EC 2.1.1.17, 2.1.1.71
   S-adenosyl-L-methionine + phosphatidyl-N,N-dimethylethanolamine (1-16:0, 2-16:1) => H+ + S-adenosyl-L-homocysteine + phosphatidylcholine (1-16:0, 2-16:1)  (endoplasmic reticulum membrane)
   Genes: OPI3
   Evidence: PMID 22345606

27. PE methyltransferase (1-18:0, 2-16:1), ER membrane, EC 2.1.1.17, 2.1.1.71
   S-adenosyl-L-methionine + phosphatidylethanolamine (1-18:0, 2-16:1) => H+ + S-adenosyl-L-homocysteine + phosphatidyl-N-methylethanolamine (1-18:0, 2-16:1)  (endoplasmic reticulum membrane)
   Genes: CHO2 or OPI3
   Evidence: PMID 22345606

28. phosphatidyl-N-methylethanolamine methyltransferase (1-18:0, 2-16:1), ER membrane, EC 2.1.1.17, 2.1.1.71
   S-adenosyl-L-methionine + phosphatidyl-N-methylethanolamine (1-18:0, 2-16:1) => H+ + S-adenosyl-L-homocysteine + phosphatidyl-N,N-dimethylethanolamine (1-18:0, 2-16:1)  (endoplasmic reticulum membrane)
   Genes: OPI3
   Evidence: PMID 22345606

29. phosphatidyl-N,N-dimethylethanolamine methyltransferase (1-18:0, 2-16:1), ER membrane, EC 2.1.1.17, 2.1.1.71
   S-adenosyl-L-methionine + phosphatidyl-N,N-dimethylethanolamine (1-18:0, 2-16:1) => H+ + S-adenosyl-L-homocysteine + phosphatidylcholine (1-18:0, 2-16:1)  (endoplasmic reticulum membrane)
   Genes: OPI3
   Evidence: PMID 22345606

30. PE methyltransferase (1-18:1, 2-16:1), ER membrane, EC 2.1.1.17, 2.1.1.71
   S-adenosyl-L-methionine + phosphatidylethanolamine (1-18:1, 2-16:1) => H+ + S-adenosyl-L-homocysteine + phosphatidyl-N-methylethanolamine (1-18:1, 2-16:1)  (endoplasmic reticulum membrane)
   Genes: CHO2 or OPI3
   Evidence: PMID 22345606

31. phosphatidyl-N-methylethanolamine methyltransferase (1-18:1, 2-16:1), ER membrane, EC 2.1.1.17, 2.1.1.71
   S-adenosyl-L-methionine + phosphatidyl-N-methylethanolamine (1-18:1, 2-16:1) => H+ + S-adenosyl-L-homocysteine + phosphatidyl-N,N-dimethylethanolamine (1-18:1, 2-16:1)  (endoplasmic reticulum membrane)
   Genes: OPI3
   Evidence: PMID 22345606

32. phosphatidyl-N,N-dimethylethanolamine methyltransferase (1-18:1, 2-16:1), ER membrane, EC 2.1.1.17, 2.1.1.71
   S-adenosyl-L-methionine + phosphatidyl-N,N-dimethylethanolamine (1-18:1, 2-16:1) => H+ + S-adenosyl-L-homocysteine + phosphatidylcholine (1-18:1, 2-16:1)  (endoplasmic reticulum membrane)
   Genes: OPI3
   Evidence: PMID 22345606

33. PE methyltransferase (1-16:0, 2-18:1), ER membrane, EC 2.1.1.17, 2.1.1.71
   S-adenosyl-L-methionine + phosphatidylethanolamine (1-16:0, 2-18:1) => H+ + S-adenosyl-L-homocysteine + phosphatidyl-N-methylethanolamine (1-16:0, 2-18:1)  (endoplasmic reticulum membrane)
   Genes: CHO2 or OPI3
   Evidence: PMID 22345606

34. phosphatidyl-N-methylethanolamine methyltransferase (1-16:0, 2-18:1), ER membrane, EC 2.1.1.17, 2.1.1.71
   S-adenosyl-L-methionine + phosphatidyl-N-methylethanolamine (1-16:0, 2-18:1) => H+ + S-adenosyl-L-homocysteine + phosphatidyl-N,N-dimethylethanolamine (1-16:0, 2-18:1)  (endoplasmic reticulum membrane)
   Genes: OPI3
   Evidence: PMID 22345606

35. phosphatidyl-N,N-dimethylethanolamine methyltransferase (1-16:0, 2-18:1), ER membrane, EC 2.1.1.17, 2.1.1.71
   S-adenosyl-L-methionine + phosphatidyl-N,N-dimethylethanolamine (1-16:0, 2-18:1) => H+ + S-adenosyl-L-homocysteine + phosphatidylcholine (1-16:0, 2-18:1)  (endoplasmic reticulum membrane)
   Genes: OPI3
   Evidence: PMID 22345606

36. PE methyltransferase (1-16:1, 2-18:1), ER membrane, EC 2.1.1.17, 2.1.1.71
   S-adenosyl-L-methionine + phosphatidylethanolamine (1-16:1, 2-18:1) => H+ + S-adenosyl-L-homocysteine + phosphatidyl-N-methylethanolamine (1-16:1, 2-18:1)  (endoplasmic reticulum membrane)
   Genes: CHO2 or OPI3
   Evidence: PMID 22345606

37. phosphatidyl-N-methylethanolamine methyltransferase (1-16:1, 2-18:1), ER membrane, EC 2.1.1.17, 2.1.1.71
   S-adenosyl-L-methionine + phosphatidyl-N-methylethanolamine (1-16:1, 2-18:1) => H+ + S-adenosyl-L-homocysteine + phosphatidyl-N,N-dimethylethanolamine (1-16:1, 2-18:1)  (endoplasmic reticulum membrane)
   Genes: OPI3
   Evidence: PMID 22345606

38. phosphatidyl-N,N-dimethylethanolamine methyltransferase (1-16:1, 2-18:1), ER membrane, EC 2.1.1.17, 2.1.1.71
   S-adenosyl-L-methionine + phosphatidyl-N,N-dimethylethanolamine (1-16:1, 2-18:1) => H+ + S-adenosyl-L-homocysteine + phosphatidylcholine (1-16:1, 2-18:1)  (endoplasmic reticulum membrane)
   Genes: OPI3
   Evidence: PMID 22345606

39. PE methyltransferase (1-18:0, 2-18:1), ER membrane, EC 2.1.1.17, 2.1.1.71
   S-adenosyl-L-methionine + phosphatidylethanolamine (1-18:0, 2-18:1) => H+ + S-adenosyl-L-homocysteine + phosphatidyl-N-methylethanolamine (1-18:0, 2-18:1)  (endoplasmic reticulum membrane)
   Genes: CHO2 or OPI3
   Evidence: PMID 22345606

40. phosphatidyl-N-methylethanolamine methyltransferase (1-18:0, 2-18:1), ER membrane, EC 2.1.1.17, 2.1.1.71
   S-adenosyl-L-methionine + phosphatidyl-N-methylethanolamine (1-18:0, 2-18:1) => H+ + S-adenosyl-L-homocysteine + phosphatidyl-N,N-dimethylethanolamine (1-18:0, 2-18:1)  (endoplasmic reticulum membrane)
   Genes: OPI3
   Evidence: PMID 22345606

41. phosphatidyl-N,N-dimethylethanolamine methyltransferase (1-18:0, 2-18:1), ER membrane, EC 2.1.1.17, 2.1.1.71
   S-adenosyl-L-methionine + phosphatidyl-N,N-dimethylethanolamine (1-18:0, 2-18:1) => H+ + S-adenosyl-L-homocysteine + phosphatidylcholine (1-18:0, 2-18:1)  (endoplasmic reticulum membrane)
   Genes: OPI3
   Evidence: PMID 22345606

42. PE methyltransferase (1-18:1, 2-18:1), ER membrane, EC 2.1.1.17, 2.1.1.71
   S-adenosyl-L-methionine + phosphatidylethanolamine (1-18:1, 2-18:1) => H+ + S-adenosyl-L-homocysteine + phosphatidyl-N-methylethanolamine (1-18:1, 2-18:1)  (endoplasmic reticulum membrane)
   Genes: CHO2 or OPI3
   Evidence: PMID 22345606

43. phosphatidyl-N-methylethanolamine methyltransferase (1-18:1, 2-18:1), ER membrane, EC 2.1.1.17, 2.1.1.71
   S-adenosyl-L-methionine + phosphatidyl-N-methylethanolamine (1-18:1, 2-18:1) => H+ + S-adenosyl-L-homocysteine + phosphatidyl-N,N-dimethylethanolamine (1-18:1, 2-18:1)  (endoplasmic reticulum membrane)
   Genes: OPI3
   Evidence: PMID 22345606

44. phosphatidyl-N,N-dimethylethanolamine methyltransferase (1-18:1, 2-18:1), ER membrane, EC 2.1.1.17, 2.1.1.71
   S-adenosyl-L-methionine + phosphatidyl-N,N-dimethylethanolamine (1-18:1, 2-18:1) => H+ + S-adenosyl-L-homocysteine + phosphatidylcholine (1-18:1, 2-18:1)  (endoplasmic reticulum membrane)
   Genes: OPI3
   Evidence: PMID 22345606

45. cholinephosphotransferase (1-16:0, 2-16:1), ER membrane, EC 2.7.8.1, 2.7.8.2
   diglyceride (1-16:0, 2-16:1) + CDP-choline => H+ + CMP + phosphatidylcholine (1-16:0, 2-16:1)  (endoplasmic reticulum membrane)
   Genes: EPT1 or CPT1
   Evidence: PMID 22345606

46. cholinephosphotransferase (1-16:1, 2-16:1), ER membrane, EC 2.7.8.1, 2.7.8.2
   diglyceride (1-16:1, 2-16:1) + CDP-choline => H+ + CMP + phosphatidylcholine (1-16:1, 2-16:1)  (endoplasmic reticulum membrane)
   Genes: EPT1 or CPT1
   Evidence: PMID 22345606

47. cholinephosphotransferase (1-18:0, 2-16:1), ER membrane, EC 2.7.8.1, 2.7.8.2
   diglyceride (1-18:0, 2-16:1) + CDP-choline => H+ + CMP + phosphatidylcholine (1-18:0, 2-16:1)  (endoplasmic reticulum membrane)
   Genes: EPT1 or CPT1
   Evidence: PMID 22345606

48. cholinephosphotransferase (1-18:1, 2-16:1), ER membrane, EC 2.7.8.1, 2.7.8.2
   diglyceride (1-18:1, 2-16:1) + CDP-choline => H+ + CMP + phosphatidylcholine (1-18:1, 2-16:1)  (endoplasmic reticulum membrane)
   Genes: EPT1 or CPT1
   Evidence: PMID 22345606

49. cholinephosphotransferase (1-16:0, 2-18:1), ER membrane, EC 2.7.8.1, 2.7.8.2
   diglyceride (1-16:0, 2-18:1) + CDP-choline => H+ + CMP + phosphatidylcholine (1-16:0, 2-18:1)  (endoplasmic reticulum membrane)
   Genes: EPT1 or CPT1
   Evidence: PMID 22345606

50. cholinephosphotransferase (1-16:1, 2-18:1), ER membrane, EC 2.7.8.1, 2.7.8.2
   diglyceride (1-16:1, 2-18:1) + CDP-choline => H+ + CMP + phosphatidylcholine (1-16:1, 2-18:1)  (endoplasmic reticulum membrane)
   Genes: EPT1 or CPT1
   Evidence: PMID 22345606

51. cholinephosphotransferase (1-18:0, 2-18:1), ER membrane, EC 2.7.8.1, 2.7.8.2
   diglyceride (1-18:0, 2-18:1) + CDP-choline => H+ + CMP + phosphatidylcholine (1-18:0, 2-18:1)  (endoplasmic reticulum membrane)
   Genes: EPT1 or CPT1
   Evidence: PMID 22345606

52. cholinephosphotransferase (1-18:1, 2-18:1), ER membrane, EC 2.7.8.1, 2.7.8.2
   diglyceride (1-18:1, 2-18:1) + CDP-choline => H+ + CMP + phosphatidylcholine (1-18:1, 2-18:1)  (endoplasmic reticulum membrane)
   Genes: EPT1 or CPT1
   Evidence: PMID 22345606

53. CL (1-16:0, 2-16:1, 3-16:0, 4-16:1) phospholipase (3-position), mitochondrial membrane, EC 3.5.1.-
   H2O + cardiolipin (1-16:0, 2-16:1, 3-16:0, 4-16:1) => H+ + palmitate + monolysocardiolipin (1-16:0, 2-16:1, 4-16:1)  (mitochondrial membrane)
   Genes: CLD1
   Evidence: PMID 22345606

54. MLCL (1-16:0, 2-16:1, 4-16:1):PC (1-16:0, 2-18:1) acyltransferase, mitochondrial membrane, EC 2.3.1.23
   monolysocardiolipin (1-16:0, 2-16:1, 4-16:1) + phosphatidylcholine (1-16:0, 2-18:1) <=> cardiolipin (1-16:0, 2-16:1, 3-18:1, 4-16:1) + 1-acylglycerophosphocholine (16:0)  (mitochondrial membrane)
   Genes: TAZ1
   Evidence: PMID 22345606

55. CL (1-16:0, 2-16:1, 3-18:1, 4-16:1) phospholipase (1-position), mitochondrial membrane, EC 3.5.1.-
   H2O + cardiolipin (1-16:0, 2-16:1, 3-18:1, 4-16:1) => H+ + palmitate + monolysocardiolipin (2-16:1, 3-18:1, 4-16:1)  (mitochondrial membrane)
   Genes: CLD1
   Evidence: PMID 22345606

56. MLCL (2-16:1, 3-18:1, 4-16:1):PC (1-16:1, 2-18:1) acyltransferase, mitochondrial membrane, EC 2.3.1.23
   monolysocardiolipin (2-16:1, 3-18:1, 4-16:1) + phosphatidylcholine (1-16:1, 2-18:1) <=> cardiolipin (1-18:1, 2-16:1, 3-18:1, 4-16:1) + 1-acylglycerophosphocholine (16:1)  (mitochondrial membrane)
   Genes: TAZ1
   Evidence: PMID 22345606

57. MLCL (1-18:1, 2-16:1, 4-16:1):PC (1-18:1, 2-18:1) acyltransferase, mitochondrial membrane, EC 2.3.1.23
   monolysocardiolipin (1-18:1, 2-16:1, 4-16:1) + phosphatidylcholine (1-18:1, 2-18:1) <=> cardiolipin (1-18:1, 2-16:1, 3-18:1, 4-16:1) + 1-acylglycerophosphocholine (18:1)  (mitochondrial membrane)
   Genes: TAZ1
   Evidence: PMID 22345606

58. lysoPC acyltransferase (1-18:1, 2-16:1), mitochondrial membrane
   1-acylglycerophosphocholine (18:1) + palmitoleoyl-CoA(4-) => phosphatidylcholine (1-18:1, 2-16:1) + coenzyme A  (mitochondrial membrane)

59. lysoPC acyltransferase (1-18:1, 2-18:1), mitochondrial membrane
   1-acylglycerophosphocholine (18:1) + oleoyl-CoA => phosphatidylcholine (1-18:1, 2-18:1) + coenzyme A  (mitochondrial membrane)

60. lysoPC acyltransferase (1-16:1, 2-16:1), mitochondrial membrane
   1-acylglycerophosphocholine (16:1) + palmitoleoyl-CoA(4-) => phosphatidylcholine (1-16:1, 2-16:1) + coenzyme A  (mitochondrial membrane)

61. lysoPC acyltransferase (1-16:1, 2-18:1), mitochondrial membrane
   1-acylglycerophosphocholine (16:1) + oleoyl-CoA => phosphatidylcholine (1-16:1, 2-18:1) + coenzyme A  (mitochondrial membrane)

62. lysoPC acyltransferase (1-16:0, 2-16:1), mitochondrial membrane
   1-acylglycerophosphocholine (16:0) + palmitoleoyl-CoA(4-) => phosphatidylcholine (1-16:0, 2-16:1) + coenzyme A  (mitochondrial membrane)

63. lysoPC acyltransferase (1-16:0, 2-18:1), mitochondrial membrane
   1-acylglycerophosphocholine (16:0) + oleoyl-CoA => phosphatidylcholine (1-16:0, 2-18:1) + coenzyme A  (mitochondrial membrane)

64. LPC phospholipase B (18:1), ER membrane, EC 3.1.1.5
   H2O + 1-acylglycerophosphocholine (18:1) => H+ + oleate + sn-glycero-3-phosphocholine  (endoplasmic reticulum membrane)
   Genes: NTE1
   Evidence: PMID 22345606

65. PC phospholipase B (1-16:0, 2-16:1), cell envelope, EC 3.1.1.5
   phosphatidylcholine (1-16:0, 2-16:1) + H2O => H+ + 1-acylglycerophosphocholine (16:0) + palmitoleate  (cell envelope)
   Genes: PLB1
   Evidence: PMID 22345606

66. LPC phospholipase B (16:0), cell envelope, EC 3.1.1.5
   H2O + 1-acylglycerophosphocholine (16:0) => H+ + sn-glycero-3-phosphocholine + palmitate  (cell envelope)
   Genes: PLB1
   Evidence: PMID 22345606

67. PC phospholipase B (1-16:1, 2-16:1), cell envelope, EC 3.1.1.5
   H2O + phosphatidylcholine (1-16:1, 2-16:1) => H+ + palmitoleate + 1-acylglycerophosphocholine (16:1)  (cell envelope)
   Genes: PLB1
   Evidence: PMID 22345606

68. LPC phospholipase B (16:1), cell envelope, EC 3.1.1.5
   H2O + 1-acylglycerophosphocholine (16:1) => H+ + sn-glycero-3-phosphocholine + palmitoleate  (cell envelope)
   Genes: PLB1
   Evidence: PMID 22345606

69. PC phospholipase B (1-18:0, 2-16:1), cell envelope, EC 3.1.1.5
   H2O + phosphatidylcholine (1-18:0, 2-16:1) => H+ + palmitoleate + 1-acylglycerophosphocholine (18:0)  (cell envelope)
   Genes: PLB1
   Evidence: PMID 22345606

70. LPC phospholipase B (18:0), cell envelope, EC 3.1.1.5
   H2O + 1-acylglycerophosphocholine (18:0) => H+ + sn-glycero-3-phosphocholine + stearate  (cell envelope)
   Genes: PLB1
   Evidence: PMID 22345606

71. PC phospholipase B (1-18:1, 2-16:1), cell envelope, EC 3.1.1.5
   H2O + phosphatidylcholine (1-18:1, 2-16:1) => H+ + palmitoleate + 1-acylglycerophosphocholine (18:1)  (cell envelope)
   Genes: PLB1
   Evidence: PMID 22345606

72. LPC phospholipase B (18:1), cell envelope, EC 3.1.1.5
   H2O + 1-acylglycerophosphocholine (18:1) => H+ + sn-glycero-3-phosphocholine + oleate  (cell envelope)
   Genes: PLB1
   Evidence: PMID 22345606

73. PC phospholipase B (1-16:0, 2-18:1), cell envelope, EC 3.1.1.5
   H2O + phosphatidylcholine (1-16:0, 2-18:1) => H+ + 1-acylglycerophosphocholine (16:0) + oleate  (cell envelope)
   Genes: PLB1
   Evidence: PMID 22345606

74. PC phospholipase B (1-16:1, 2-18:1), cell envelope, EC 3.1.1.5
   H2O + phosphatidylcholine (1-16:1, 2-18:1) => H+ + 1-acylglycerophosphocholine (16:1) + oleate  (cell envelope)
   Genes: PLB1
   Evidence: PMID 22345606

75. PC phospholipase B (1-18:0, 2-18:1), cell envelope, EC 3.1.1.5
   H2O + phosphatidylcholine (1-18:0, 2-18:1) => H+ + 1-acylglycerophosphocholine (18:0) + oleate  (cell envelope)
   Genes: PLB1
   Evidence: PMID 22345606

76. PC phospholipase B (1-18:1, 2-18:1), cell envelope, EC 3.1.1.5
   H2O + phosphatidylcholine (1-18:1, 2-18:1) => H+ + 1-acylglycerophosphocholine (18:1) + oleate  (cell envelope)
   Genes: PLB1
   Evidence: PMID 22345606

77. PE phospholipase B (1-16:0, 2-16:1), cell envelope, EC 3.1.1.5
   H2O + phosphatidylethanolamine (1-16:0, 2-16:1) => H+ + palmitoleate + 1-acylglycerophosphoethanolamine (16:0)  (cell envelope)
   Genes: PLB2 or PLB1
   Evidence: PMID 22345606

78. LPE phospholipase B (16:0), cell envelope, EC 3.1.1.5
   H2O + 1-acylglycerophosphoethanolamine (16:0) => H+ + palmitate + sn-glycero-3-phosphoethanolamine  (cell envelope)
   Genes: PLB2 or PLB1
   Evidence: PMID 22345606

79. PE phospholipase B (1-16:1, 2-16:1), cell envelope, EC 3.1.1.5
   H2O + phosphatidylethanolamine (1-16:1, 2-16:1) => H+ + palmitoleate + 1-acylglycerophosphoethanolamine (16:1)  (cell envelope)
   Genes: PLB2 or PLB1
   Evidence: PMID 22345606

80. LPE phospholipase B (16:1), cell envelope, EC 3.1.1.5
   H2O + 1-acylglycerophosphoethanolamine (16:1) => H+ + palmitoleate + sn-glycero-3-phosphoethanolamine  (cell envelope)
   Genes: PLB2 or PLB1
   Evidence: PMID 22345606

81. PE phospholipase B (1-18:0, 2-16:1), cell envelope, EC 3.1.1.5
   H2O + phosphatidylethanolamine (1-18:0, 2-16:1) => H+ + palmitoleate + 1-acylglycerophosphoethanolamine (18:0)  (cell envelope)
   Genes: PLB2 or PLB1
   Evidence: PMID 22345606

82. LPE phospholipase B (18:0), cell envelope, EC 3.1.1.5
   H2O + 1-acylglycerophosphoethanolamine (18:0) => H+ + stearate + sn-glycero-3-phosphoethanolamine  (cell envelope)
   Genes: PLB2 or PLB1
   Evidence: PMID 22345606

83. PE phospholipase B (1-18:1, 2-16:1), cell envelope, EC 3.1.1.5
   H2O + phosphatidylethanolamine (1-18:1, 2-16:1) => H+ + palmitoleate + 1-acylglycerophosphoethanolamine (18:1)  (cell envelope)
   Genes: PLB2 or PLB1
   Evidence: PMID 22345606

84. LPE phospholipase B (18:1), cell envelope, EC 3.1.1.5
   H2O + 1-acylglycerophosphoethanolamine (18:1) => H+ + oleate + sn-glycero-3-phosphoethanolamine  (cell envelope)
   Genes: PLB2 or PLB1
   Evidence: PMID 22345606

85. PE phospholipase B (1-16:0, 2-18:1), cell envelope, EC 3.1.1.5
   H2O + phosphatidylethanolamine (1-16:0, 2-18:1) => H+ + oleate + 1-acylglycerophosphoethanolamine (16:0)  (cell envelope)
   Genes: PLB2 or PLB1
   Evidence: PMID 22345606

86. PE phospholipase B (1-16:1, 2-18:1), cell envelope, EC 3.1.1.5
   H2O + phosphatidylethanolamine (1-16:1, 2-18:1) => H+ + oleate + 1-acylglycerophosphoethanolamine (16:1)  (cell envelope)
   Genes: PLB2 or PLB1
   Evidence: PMID 22345606

87. PE phospholipase B (1-18:0, 2-18:1), cell envelope, EC 3.1.1.5
   H2O + phosphatidylethanolamine (1-18:0, 2-18:1) => H+ + oleate + 1-acylglycerophosphoethanolamine (18:0)  (cell envelope)
   Genes: PLB2 or PLB1
   Evidence: PMID 22345606

88. PE phospholipase B (1-18:1, 2-18:1), cell envelope, EC 3.1.1.5
   H2O + phosphatidylethanolamine (1-18:1, 2-18:1) => H+ + oleate + 1-acylglycerophosphoethanolamine (18:1)  (cell envelope)
   Genes: PLB2 or PLB1
   Evidence: PMID 22345606

89. PI phospholipase B (1-18:1, 2-16:1), cell envelope, EC 3.1.1.5
   1-phosphatidyl-1D-myo-inositol (1-18:1, 2-16:1) + H2O => H+ + palmitoleate + 1-acylglycerophosphoinositol (18:1)  (cell envelope)
   Genes: PLB3
   Evidence: PMID 22345606

90. PC phospholipase D (1-16:1, 2-16:1), cell envelope, EC 3.1.4.4
   H+ + H2O + phosphatidylcholine (1-16:1, 2-16:1) => choline + phosphatidate (1-16:1, 2-16:1)  (cell envelope)
   Genes: SPO14
   Evidence: PMID 22345606
   Note: model.S(600,1779) curated (PR #222)

91. PC phospholipase D (1-18:1, 2-16:1), cell envelope, EC 3.1.4.4
   H+ + H2O + phosphatidylcholine (1-18:1, 2-16:1) => choline + phosphatidate (1-18:1, 2-16:1)  (cell envelope)
   Genes: SPO14
   Evidence: PMID 22345606
   Note: model.S(600,1781) curated (PR #222)

92. MLCL (1-16:0, 2-18:1, 4-16:1):PC (1-18:0, 2-18:1) acyltransferase, mitochondrial membrane, EC 2.3.1.23
   monolysocardiolipin (1-16:0, 2-18:1, 4-16:1) + phosphatidylcholine (1-18:0, 2-18:1) <=> cardiolipin (1-16:0, 2-18:1, 3-18:1, 4-16:1) + 1-acylglycerophosphocholine (18:0)  (mitochondrial membrane)
   Genes: TAZ1
   Evidence: PMID 22345606

93. lysoPC acyltransferase (1-18:0, 2-16:1), mitochondrial membrane
   1-acylglycerophosphocholine (18:0) + palmitoleoyl-CoA(4-) => phosphatidylcholine (1-18:0, 2-16:1) + coenzyme A  (mitochondrial membrane)

94. lysoPC acyltransferase (1-18:0, 2-18:1), mitochondrial membrane
   1-acylglycerophosphocholine (18:0) + oleoyl-CoA => phosphatidylcholine (1-18:0, 2-18:1) + coenzyme A  (mitochondrial membrane)

Genes: GPD1, GPD2, CDS1, CHO1, PSD1, CHO2, OPI3, EPT1, CPT1, CLD1, TAZ1, NTE1, PLB1, PLB2, PLB3, SPO14

Subsystem: Glycerophospholipid metabolism